One subsystem of iCW773 (HanhanXioyoge/ECOMAP), a genome-scale metabolic model of Corynebacterium glutamicum ATCC 13032: 73 reactions and 73 genes.

1. ACHMSC
   L-Cysteine + O-Acetyl-L-homoserine ⇌ H+ + Acetate + L-Cystathionine  (cytosol)

2. N-Acetylneuraminate lyase, EC 4.1.3.3
   N-Acetylneuraminate → Pyruvate + N-Acetyl-D-mannosamine  (cytosol)
   Genes: cg2931
   Rhea 23296, 23297; KEGG R01811; MetaNetX MNXR95296

3. Methylisocitrate lyase, EC 4.1.3.30
   methylisocitrate ⇌ Pyruvate + Succinate  (cytosol)
   Genes: cg0760 and cg0797
   Rhea 16809, 16810; KEGG R00409; MetaNetX MNXR101415

4. Adenosine hydrolase, EC 3.2.2.1, 3.2.2.7, 3.2.2.8
   H2O + Adenosine → Adenine + D-Ribose  (cytosol)
   Genes: cg0870 or cg0134 or cg1048
   Rhea 18669, 18670; KEGG R01245; MetaNetX MNXR95459

5. Ribokinase, EC 2.7.1.15
   ATP + D-Ribose → H+ + ADP + alpha-D-Ribose 5-phosphate  (cytosol)
   Genes: cg1546 and cg2554
   MetaNetX MNXR103431

6. UDPARA
   H+ + alpha-D-Ribose 5-phosphate + UTP → Diphosphate + udpara  (cytosol)

7. Alcohol dehydrogenase (glycerol), EC 1.1.1.21, 1.1.1.72, 1.1.1.1
   NADH + H+ + D-Glyceraldehyde ⇌ NAD+ + Glycerol  (cytosol)
   Genes: cg1423 or cg0400 or cg2714
   Rhea 30027, 30028; KEGG R01036; MetaNetX MNXR95709

8. Glycerol kinase, EC 2.7.1.30
   ATP + Glycerol → H+ + ADP + Glycerol 3-phosphate  (cytosol)
   Genes: cg3198
   Rhea 21644, 21645; KEGG R00847; MetaNetX MNXR100348

9. APG
   Glycerol 3-phosphate + CDPdiacylglycerol ⇌ CMP + apg  (cytosol)

10. Glycerol-3-phosphate dehydrogenase (NADP), EC 1.1.1.94
   NADP+ + Glycerol 3-phosphate ⇌ H+ + NADPH + Dihydroxyacetone phosphate  (cytosol)
   Genes: cg1492
   Rhea 11096, 11097; KEGG R00844; MetaNetX MNXR99877

11. Glycerol-3-phosphatase, EC 3.1.3.2, 3.1.3.21
   Glycerol 3-phosphate + H2O → Phosphate + Glycerol  (cytosol)
   Genes: cg1700
   KEGG R00841; MetaNetX MNXR99894

12. ALDD19x, EC 1.2.1.39
   H2O + NAD+ + Phenylacetaldehyde → 2 H+ + NADH + Phenylacetic acid  (cytosol)
   Genes: cg3096

13. Amylomaltase (maltotriose), EC 2.4.1.25
   Maltose + Maltotriose → D-Glucose + Maltotetraose  (cytosol)
   Genes: cg2523
   MetaNetX MNXR95800

14. D-glucose O-acetyltransferase, EC 2.3.1.79
   D-Glucose + Acetyl-CoA ⇌ acglc-D + CoA  (cytosol)
   Genes: cg0180
   MetaNetX MNXR143129

15. Amylomaltase (maltotetraose), EC 2.4.1.25
   Maltose + Maltotetraose → D-Glucose + Maltopentaose  (cytosol)
   Genes: cg2523
   MetaNetX MNXR95801

16. Amylomaltase (maltopentaose), EC 2.4.1.25
   Maltose + Maltopentaose → D-Glucose + Maltohexaose  (cytosol)
   Genes: cg2523
   MetaNetX MNXR95802

17. Amylomaltase (maltohexaose), EC 2.4.1.25
   Maltose + Maltohexaose → D-Glucose + Maltoheptaose  (cytosol)
   Genes: cg2523
   MetaNetX MNXR95803

18. N-acetylmannosamine 6-phosphate epimerase, EC 5.1.3.9
   N-Acetyl-D-mannosamine 6-phosphate ⇌ N-Acetyl-D-glucosamine 6-phosphate  (cytosol)
   Genes: cg2933
   Rhea 25257, 25258; KEGG R02087; MetaNetX MNXR95804

19. N-acetylglucosamine-6-phosphate deacetylase, EC 3.5.1.25
   H2O + N-Acetyl-D-glucosamine 6-phosphate → Acetate + D-Glucosamine 6-phosphate  (cytosol)
   Genes: cg2929
   Rhea 22936, 22937; KEGG R02059; MetaNetX MNXR95528

20. Glucosamine-6-phosphate deaminase, EC 3.5.99.6
   H2O + D-Glucosamine 6-phosphate → D-Fructose 6-phosphate + Ammonium  (cytosol)
   Genes: cg2928
   KEGG R00765; MetaNetX MNXR99905

21. D-fructose 6-phosphate phosphatase
   D-Fructose 6-phosphate + H2O → Phosphate + D-Fructose  (cytosol)
   Genes: cg0046 or cg0045 or cg2120
   MetaNetX MNXR99077

22. Hexokinase (D-fructose:ATP), EC 2.7.1.1, 2.7.1.4
   ATP + D-Fructose → H+ + ADP + D-Fructose 6-phosphate  (cytosol)
   KEGG R00867; MetaNetX MNXR100614

23. Mannose-6-phosphate isomerase, EC 5.3.1.8
   D-Mannose 6-phosphate ⇌ D-Fructose 6-phosphate  (cytosol)
   Genes: cg0856
   KEGG R01819; MetaNetX MNXR101382

24. Mannitol-1-phosphate 5-dehydrogenase, EC 1.1.1.17
   NADH + H+ + D-Fructose 6-phosphate → NAD+ + D-Mannitol 1-phosphate  (cytosol)
   Genes: cg0143
   Rhea 19661, 19662; KEGG R02703; MetaNetX MNXR101311

25. Xylose isomerase, EC 5.3.1.5
   D-Fructose → D-Glucose  (cytosol)
   Genes: cg0212
   Rhea 28546, 28547; KEGG R00307; MetaNetX MNXR105254

26. MAN2D, EC 1.1.1.67
   NADH + H+ + D-Fructose → D-Mannitol + NAD+  (cytosol)
   Genes: cg0143

27. L-arabinose isomerase, EC 5.3.1.4, 5.3.1.5
   L-Arabinose ⇌ rbl-L  (cytosol)
   Genes: cg1160 or cg3334
   MetaNetX MNXR95922

28. Betaine-aldehyde dehydrogenase, EC 1.2.1.8
   NAD+ + Betaine aldehyde + H2O → NADH + Glycine betaine + 2 H+  (cytosol)
   Genes: cg0637
   Rhea 15305, 15306; KEGG R02565; MetaNetX MNXR96237

29. Betaine-aldehyde dehydrogenase, EC 1.2.1.8
   Betaine aldehyde + NADP+ + H2O → NADPH + Glycine betaine + 2 H+  (cytosol)
   Genes: cg0637
   Rhea 30067, 30068; KEGG R02566; MetaNetX MNXR96238

30. Carbamate kinase, EC 2.7.2.2
   ATP + CO2 + Ammonium ⇌ 2 H+ + ADP + Carbamoyl phosphate  (cytosol)
   Rhea 10152, 10153; KEGG R00150; MetaNetX MNXR96482

31. 2,3-dehydroadipyl-CoA hydratase, EC 4.2.1.17
   2,3-dehydroadipyl-CoA + H2O ⇌ (3S)-3-Hydroxyadipyl-CoA  (cytosol)
   Genes: cg1049
   Rhea 34863, 34864; MetaNetX MNXR97357

32. Dihydroxyacetone phosphotransferase, EC 2.7.1.121
   Phosphoenolpyruvate + Dihydroxyacetone → Pyruvate + Dihydroxyacetone phosphate  (cytosol)
   Genes: cg1724
   Rhea 18381, 18382; KEGG R01012; MetaNetX MNXR97364

33. Dihydropteridine reductase (NADH), EC 1.5.1.34
   6,7-Dihydropteridine + NADH + 3 H+ ⇌ NAD+ + 5,6,7,8-tetrahydropteridine  (cytosol)
   Genes: cg3141
   Rhea 17869, 17870; KEGG R07354; MetaNetX MNXR97444 Closed in the default model.

34. Deoxyribose-phosphate aldolase, EC 4.1.2.4
   2-Deoxy-D-ribose 5-phosphate → Glyceraldehyde 3-phosphate + Acetaldehyde  (cytosol)
   Genes: cg0458
   Rhea 12821, 12822; KEGG R01066; MetaNetX MNXR97787

35. Aldehyde dehydrogenase (acetaldehyde, NAD), EC 1.2.1.3, 1.2.1.5
   NAD+ + Acetaldehyde + H2O → NADH + 2 H+ + Acetate  (cytosol)
   Genes: cg2953
   Rhea 25294, 25295; KEGG R00710; MetaNetX MNXR95749

36. Beta-fructofuranosidase, EC 3.2.1.26
   H2O + Sucrose 6-phosphate → D-Fructose + D-Glucose 6-phosphate  (cytosol)
   Genes: cg2927 or cg1267
   KEGG R03921; MetaNetX MNXR99590

37. Phosphoglucomutase, EC 5.4.2.2, 5.4.2.5, 5.4.2.8
   D-Glucose 1-phosphate ⇌ D-Glucose 6-phosphate  (cytosol)
   Genes: cg2800
   KEGG R08639; MetaNetX MNXR102548

38. Alpha,alpha-trehalose-phosphate synthase (UDP-forming), EC 2.4.1.15
   UDPglucose + D-Glucose 6-phosphate → H+ + UDP + alpha,alpha'-Trehalose 6-phosphate  (cytosol)
   Genes: cg2907
   Rhea 18889, 18890; KEGG R00836, R06043; MetaNetX MNXR143415

39. TRE6p, EC 3.2.1.93
   H2O + alpha,alpha'-Trehalose 6-phosphate → D-Glucose + D-Glucose 6-phosphate  (cytosol)

40. Trehalose-phosphatase, EC 3.1.3.12
   H2O + alpha,alpha'-Trehalose 6-phosphate → Phosphate + Trehalose  (cytosol)
   Genes: cg2909
   Rhea 23420, 23421; KEGG R02778, R06228; MetaNetX MNXR104926

41. MALGT, EC 5.4.99.16
   Maltose ⇌ Trehalose  (cytosol)
   Genes: cg2529

42. Fructose-1-phosphate kinase, EC 2.7.1.56
   ATP + D-Fructose 1-phosphate → H+ + ADP + D-Fructose 1,6-bisphosphate  (cytosol)
   Genes: cg2119
   Rhea 14213, 14214; MetaNetX MNXR99652

43. Glucarate dehydratase, EC 4.2.1.40
   D-Glucarate → 5-Dehydro-4-deoxy-D-glucarate + H2O  (cytosol)
   Genes: cg0502
   Rhea 14573, 14574; KEGG R02752; MetaNetX MNXR100220

44. Glycerol dehydrogenase, EC 1.1.1.6
   NADH + Dihydroxyacetone + H+ → NAD+ + Glycerol  (cytosol)
   Genes: cg2958
   Rhea 13769, 13770; KEGG R01034; MetaNetX MNXR100326

45. Gluconokinase, EC 2.7.1.12
   ATP + D-Gluconate → H+ + ADP + 6-Phospho-D-gluconate  (cytosol)
   Genes: cg2732 or cg3336
   Rhea 19433, 19434; KEGG R01737; MetaNetX MNXR100390

46. Glucuronate isomerase (D-glucuronate), EC 5.3.1.12
   D-Glucuronate ⇌ D-Fructuronate  (cytosol)
   Genes: cg2731
   Rhea 13049, 13050; KEGG R01482; MetaNetX MNXR100468

47. HCO3 equilibration reaction, EC 4.2.1.1
   H2O + CO2 ⇌ H+ + Bicarbonate  (cytosol)
   Genes: cg2954
   Rhea 10748, 10749; KEGG R00132, R10092; MetaNetX MNXR100482

48. MM_COA_ADD5, EC 6.4.1.3
   Propanoyl-CoA + ATP + Bicarbonate ⇌ ADP + H+ + (S)-Methylmalonyl-CoA + Phosphate  (cytosol)
   Genes: cg0811

49. Hydroxypyruvate isomerase, EC 5.3.1.22
   Hydroxypyruvate ⇌ 2-Hydroxy-3-oxopropanoate  (cytosol)
   Genes: cg2312 and cg2716
   Rhea 11952, 11953; KEGG R01394; MetaNetX MNXR100692

50. HSST_2
   Succinyl-CoA + L-Homoserine → CoA + O-Succinyl-L-homoserine  (cytosol)

51. Acetyl-CoA:hexanoate-CoA transferase, EC 2.8.3.8
   Acetyl-CoA + Hexanoate (n-C6:0) → Acetate + Hexanoyl-CoA (n-C6:0CoA)  (cytosol)
   Genes: cg2840 and cg2592
   MetaNetX MNXR100751

52. Lyxose isomerase, EC 5.3.1.-
   L-Lyxose → L-Xylulose  (cytosol)
   Genes: cg2704
   KEGG R01906; MetaNetX MNXR138561

53. Maltose O-acetyltransferase, EC 2.3.1.79
   Acetyl-CoA + Maltose ⇌ Acetyl-maltose + CoA  (cytosol)
   Genes: cg0180
   KEGG R01556, R06251; MetaNetX MNXR101351

54. MAN1PG, EC 2.7.7.13
   D-Mannose 1-phosphate ⇌ Diphosphate + GDP-D-mannose  (cytosol)
   Genes: cg0849

55. Methylmalonyl-CoA mutase, EC 5.4.99.2
   Succinyl-CoA → (R)-Methylmalonyl-CoA  (cytosol)
   Genes: cg1725 and cg1726
   Rhea 22888, 22889; KEGG R00833; MetaNetX MNXR101661

56. MSDH, EC 1.2.1.27
   2-Methyl-3-oxopropanoate + CoA + H2O + NAD+ → Bicarbonate + NADH + Propanoyl-CoA  (cytosol)
   Genes: cg0199 or cg0355

57. 2METS, EC 2.3.3.5
   Propanoyl-CoA + Oxaloacetate + H2O ⇌ hcat + CoA  (cytosol)
   Genes: cg0762

58. Phosphofructokinase, EC 2.7.1.11, 2.7.1.144, 2.7.1.56
   ATP + D-Tagatose 6-phosphate → ADP + H+ + D-Tagatose 1,6-biphosphate  (cytosol)
   Genes: cg1409
   Rhea 12420, 12421; KEGG R03236; MetaNetX MNXR102509

59. Phosphoglycolate phosphatase, EC 3.1.3.18
   2-Phosphoglycolate + H2O → Phosphate + Glycolate  (cytosol)
   Genes: cg2458 or cg1653
   Rhea 14369, 14370; KEGG R01334; MetaNetX MNXR102543

60. Phosphomannomutase, EC 5.4.2.8
   D-Mannose 1-phosphate ⇌ D-Mannose 6-phosphate  (cytosol)
   Genes: cg0788 or cg0854
   Rhea 11140, 11141; KEGG R01818; MetaNetX MNXR101729

61. PPASUCC
   Oxaloacetate + Propionate (n-C3:0) → Pyruvate + Succinate  (cytosol)

62. SUCptsp, EC 2.7.1.69
   H2O [cytosol] + Sucrose [extracellular space] → D-Glucose 6-phosphate [cytosol] + D-Fructose 6-phosphate [cytosol]
   Genes: cg3365

63. UDP-N-acetyl-D-glucosamine pyrophosphohydrolase (periplasm), EC 3.6.1.45
   H2O + UDP-N-acetyl-D-glucosamine → 2 H+ + UMP + N-Acetyl-D-glucosamine 1-phosphate  (cytosol)
   MetaNetX MNXR105020

64. UDPglucose 4-epimerase, EC 5.1.3.2
   UDPglucose ⇌ UDPgalactose  (cytosol)
   Genes: cg2104
   Rhea 22168, 22169; KEGG R00291; MetaNetX MNXR143428

65. UDPgalactose pyrophosphohydrolase, EC 3.6.1.45
   H2O + UDPgalactose → 2 H+ + UMP + alpha-D-Galactose 1-phosphate  (cytosol)
   MetaNetX MNXR105060

66. UDPglucose pyrophosphohydrolase, EC 3.6.1.45, 3.6.1.8, 3.6.1.9
   H2O + UDPglucose → 2 H+ + UMP + D-Glucose 1-phosphate  (cytosol)
   Genes: cg0334 or cg3232
   Rhea 29555, 29556; KEGG R00287; MetaNetX MNXR143430

67. UDP-D-glucuronate pyrophosphohydrolase (periplasm), EC 3.6.1.45
   H2O + UDP-D-glucuronate → 2 H+ + UMP + D-Glucuronate 1-phosphate  (cytosol)
   Rhea 29559, 29560; MetaNetX MNXR105055

68. Xylose isomerase, EC 5.3.1.5
   D-Xylose ⇌ D-Xylulose  (cytosol)
   Genes: cg0212
   Rhea 22816, 22817; KEGG R01432; MetaNetX MNXR105253

69. Xylulokinase, EC 2.7.1.17
   D-Xylulose + ATP → H+ + ADP + D-Xylulose 5-phosphate  (cytosol)
   Genes: cg0147
   Rhea 10964, 10965; KEGG R01639; MetaNetX MNXR105255

70. Galactokinase, EC 2.7.1.6
   ATP + D-Galactose → ADP + alpha-D-Galactose 1-phosphate + H+  (cytosol)
   Genes: cg2452
   Rhea 13553, 13554; KEGG R01092; MetaNetX MNXR99985

71. 2-methylcitrate dehydratase, EC 4.2.1.79
   2-Methylcitrate ⇌ cis-2-Methylaconitate + H2O  (cytosol)
   Genes: cg0796 or cg0759 or cg2796
   Rhea 17725, 17726; KEGG R04424; MetaNetX MNXR101413

72. HDPA1
   Phosphate + Dihydroxyacetone → Dihydroxyacetone phosphate + H2O  (cytosol)

73. HDPA2
   ATP + Dihydroxyacetone → Dihydroxyacetone phosphate + ADP  (cytosol)

Genes: cg0762, cg2931, cg0870, cg0134, cg1048, cg2929, cg1423, cg0400, cg2714, cg3096, cg2953, cg2523, cg2933, cg1160, cg3334, cg0637, cg1049, cg1724, cg3141, cg0458, cg0046, cg0045, cg2120, cg2927, cg1267, cg2119, cg1492, cg1700, cg2928, cg0180, cg0502, cg2958, cg3198, cg2732, cg3336, cg2731, cg2954, cg2312, cg2716, cg2840, cg2592, cg2704, cg2529, cg0849, cg0856, cg0760, cg0797, cg0811, cg1725, cg1726, cg0199, cg0355, cg1409, cg2458, cg1653, cg2800, cg0788, cg0854, cg1546, cg2554, cg3365, cg2909, cg2907, cg2104, cg0334, cg3232, cg0212, cg0147, cg2452, cg0143, cg0796, cg0759, cg2796

Subsystem: Alternate Carbon Metabolism